Fructose and mannose metabolism in Fusobacterium nucleatum subsp polymorphum F0401
Subsystem of AGORA2 Fusobacterium nucleatum subsp polymorphum F0401, a genome-scale metabolic model of Fusobacterium nucleatum subsp polymorphum F0401, version 2.01. It holds 7 reactions and 10 genes.

1. ATP:erythritol 4-phosphotransferase (ETLPT)
   ATP + Erythritol <=> ADP + D-Erythritol 4-phosphate  (cytosol)
   Genes: WP_008694317.1 or HMPREF9369_RS03610

2. Fucokinase (FK), EC 2.7.1.52
   ATP + L-fucose => ADP + L-Fucose 1-phosphate + proton  (cytosol)
   Genes: WP_008701397.1 or HMPREF9369_RS10170

3. mannose-1-phosphate guanylyltransferase (MAN1PT), EC 2.7.7.13
   GTP + proton + D-Mannose 1-phosphate => GDP-alpha-D-mannose(2-) + Diphosphate  (cytosol)
   Genes: WP_008691486.1 or WP_008691486.1

4. Phosphomannomutase (PMANM), EC 5.4.2.8
   D-Mannose 1-phosphate <=> D-Mannose 6-phosphate  (cytosol)
   Genes: HMPREF9369_RS09015

5. Mannose-6-Phosphate Isomerase (MAN6PI), EC 5.3.1.8
   D-Mannose 6-phosphate <=> D-Fructose 6-phosphate  (cytosol)
   Genes: HMPREF9369_RS09060

6. sorbitol-6-phosphate dehydrogenase (SBTPD), EC 1.1.1.140
   Nicotinamide adenine dinucleotide + D-Sorbitol 6-phosphate <=> D-Fructose 6-phosphate + proton + Nicotinamide adenine dinucleotide - reduced  (cytosol)
   Genes: HMPREF9369_RS11085 or HMPREF9369_RS11085

7. xylose isomerase (XYLI2), EC 5.3.1.5
   D-glucose <=> D-Fructose  (cytosol)
   Genes: HMPREF9369_RS00400 or WP_008702557.1